1514105.0 (lanl/friendlyNets): Glycolysis / Gluconeogenesis
Organism: Erysipelothrix larvae
15 reactions and 40 genes.
The model file names no subsystems; reactions are grouped by the subsystem or pathway that their identifiers have in BiGG, VMH, KEGG or MetaCyc, so a group may be only a fragment of its pathway.

- Oxaloacetate + ATP → CO2 + Phosphoenolpyruvate + ADP in the cytosol. ATP:oxaloacetate carboxy-lyase (transphosphorylating;phosphoenolpyruvate-forming) (EC 4.1.1.49), encoded by WP_067630981.1 or WP_067633568.1.
- 2-Phospho-D-glycerate ⇌ H2O + Phosphoenolpyruvate in the cytosol. 2-phospho-D-glycerate hydro-lyase (phosphoenolpyruvate-forming) (EC 4.2.1.11), encoded by WP_067633121.1.
- H2O + Salicin-6P → beta-D-Glucose 6-phosphate + Saligenin in the cytosol. Salicin 6-phosphate glucohydrolase (EC 3.2.1.86), encoded by WP_067630098.1 or WP_157777165.1 or WP_067633631.1 or WP_067633242.1 or WP_067631572.1 or WP_067633477.1 or WP_067630693.1 or WP_067634131.1 or WP_067629839.1 or WP_067633230.1 or WP_067633873.1 or WP_067631450.1 or WP_067633047.1 or WP_067629890.1 or WP_067629836.1 or WP_067633479.1 or WP_067632868.1 or WP_269465372.1 or WP_067633850.1 or WP_067633983.1.
- beta-D-Glucose 6-phosphate ⇌ D-fructose-6-phosphate in the cytosol. beta-D-Glucose 6-phosphate ketol-isomerase (EC 5.3.1.9), encoded by WP_067634548.1.
- Glyceraldehyde3-phosphate + NAD + Phosphate ⇌ 1,3-Bisphospho-D-glycerate + NADH + H+ in the cytosol. D-Glyceraldehyde-3-phosphate:NAD+ oxidoreductase(phosphorylating) (EC 1.2.1.12, 1.2.1.59), encoded by WP_067629947.1.
- ATP + 3-Phosphoglycerate ⇌ ADP + 1,3-Bisphospho-D-glycerate in the cytosol. ATP:3-phospho-D-glycerate 1-phosphotransferase (EC 2.7.2.3), encoded by WP_067633125.1.
- NAD + L-Lactate ⇌ NADH + Pyruvate + H+ in the cytosol. (S)-Lactate:NAD+ oxidoreductase (EC 1.1.1.27), encoded by WP_067630553.1.
- ATP + Pyruvate → ADP + Phosphoenolpyruvate + H+ in the cytosol. ATP:pyruvate 2-O-phosphotransferase (EC 2.7.1.40), encoded by WP_067632184.1.
- Pyruvate + TPP + H+ → CO2 + 2-Hydroxyethyl-ThPP in the cytosol. pyruvate:thiamin diphosphate acetaldehydetransferase (decarboxylating) (EC 1.2.4.1, 2.2.1.6, 4.1.1.1), encoded by (WP_067631625.1 or WP_067631542.1) and (WP_067631627.1 or WP_067631544.1).
- Lipoamide + 2-Hydroxyethyl-ThPP ⇌ TPP + S-Acetyldihydrolipoamide in the cytosol. 2-(alpha-Hydroxyethyl)thiamine diphosphate:lipoamide (EC 1.2.4.1), encoded by (WP_067631625.1 or WP_067631542.1) and (WP_067631627.1 or WP_067631544.1).
- Dihydrolipoamide + Acetyl-CoA ⇌ CoA + S-Acetyldihydrolipoamide in the cytosol. acetyl-CoA:enzyme N6-(dihydrolipoyl)lysine S-acetyltransferase (EC 2.3.1.12), encoded by WP_067631629.1 or WP_067631546.1.
- Glyceraldehyde3-phosphate ⇌ Glycerone-phosphate in the cytosol. D-glyceraldehyde-3-phosphate aldose-ketose-isomerase (EC 5.3.1.1), encoded by WP_067633123.1.
- H2O + Arbutin-6P → Quinol + beta-D-Glucose 6-phosphate in the cytosol. Arbutin 6-phosphate glucohydrolase (EC 3.2.1.86), encoded by WP_067630098.1 or WP_157777165.1 or WP_067633631.1 or WP_067633242.1 or WP_067631572.1 or WP_067633477.1 or WP_067630693.1 or WP_067634131.1 or WP_067629839.1 or WP_067633230.1 or WP_067633873.1 or WP_067631450.1 or WP_067633047.1 or WP_067629890.1 or WP_067629836.1 or WP_067633479.1 or WP_067632868.1 or WP_269465372.1 or WP_067633850.1 or WP_067633983.1.
- 2-Phospho-D-glycerate ⇌ 3-Phosphoglycerate in the cytosol. 2-Phospho-D-glycerate 2,3-phosphomutase (EC 5.4.2.1, 5.4.2.11, 5.4.2.12), encoded by WP_067631474.1 or WP_067631751.1.
- Ethanol + NAD ⇌ NADH + H+ + Acetaldehyde in the cytosol. Ethanol:NAD+ oxidoreductase (EC 1.1.1.1, 1.1.1.71), encoded by WP_067633157.1 or WP_067633163.1 or WP_067632640.1.

Genes: WP_067630981.1, WP_067633568.1, WP_067631625.1, WP_067631542.1, WP_067631627.1, WP_067631544.1, WP_067632184.1, WP_067630098.1, WP_157777165.1, WP_067633631.1, WP_067633242.1, WP_067631572.1, WP_067633477.1, WP_067630693.1, WP_067634131.1, WP_067629839.1, WP_067633230.1, WP_067633873.1, WP_067631450.1, WP_067633047.1, WP_067629890.1, WP_067629836.1, WP_067633479.1, WP_067632868.1, WP_269465372.1, WP_067633850.1, WP_067633983.1, WP_067629947.1, WP_067634548.1, WP_067630553.1, WP_067633123.1, WP_067631629.1, WP_067631546.1, WP_067633125.1, WP_067631474.1, WP_067631751.1, WP_067633157.1, WP_067633163.1, WP_067632640.1, WP_067633121.1